A KEGG organism pathway
Organism: Janibacter alittae (Prokaryotes > Bacteria > Actinomycetota > Janibacter)
Projected from a reference pathway through KEGG orthologs, so not all of it need apply to this organism.
Only part of this genome's gene assignments is listed here.

[Reaction sequence 1 (genes listed for only part of it)]
1) D-Fructose 6-phosphate => D-Glucosamine 6-phosphate. L-Glutamine + D-Fructose 6-phosphate <=> L-Glutamate + D-Glucosamine 6-phosphate (R00768, EC 2.6.1.16). Catalysed by glutamine---fructose-6-phosphate transaminase (isomerizing): glmS (V1351_12215).
2) D-Glucosamine 6-phosphate => alpha-D-Glucosamine 1-phosphate. alpha-D-Glucosamine 1-phosphate <=> D-Glucosamine 6-phosphate (R02060, EC 5.4.2.10). Catalysed by phosphoglucosamine mutase: glmM (V1351_02990).
3) alpha-D-Glucosamine 1-phosphate => N-Acetyl-alpha-D-glucosamine 1-phosphate. Acetyl-CoA + alpha-D-Glucosamine 1-phosphate <=> CoA + N-Acetyl-alpha-D-glucosamine 1-phosphate (R05332, EC 2.3.1.157). Catalysed by bifunctional UDP-N-acetylglucosamine pyrophosphorylase / glucosamine-1-phosphate N-acetyltransferase: glmU (V1351_12405).
4) N-Acetyl-alpha-D-glucosamine 1-phosphate => UDP-N-acetyl-alpha-D-glucosamine. UTP + N-Acetyl-alpha-D-glucosamine 1-phosphate <=> Diphosphate + UDP-N-acetyl-alpha-D-glucosamine (R00416, EC 2.7.7.23). Catalysed by bifunctional UDP-N-acetylglucosamine pyrophosphorylase / glucosamine-1-phosphate N-acetyltransferase: glmU.
5) UDP-N-acetyl-alpha-D-glucosamine => UDP-N-acetyl-3-(1-carboxyvinyl)-D-glucosamine. Phosphoenolpyruvate + UDP-N-acetyl-alpha-D-glucosamine <=> UDP-N-acetyl-3-(1-carboxyvinyl)-D-glucosamine + Orthophosphate (R00660, EC 2.5.1.7). Catalysed by UDP-N-acetylglucosamine 1-carboxyvinyltransferase: V1351_07105.
6) UDP-N-acetyl-3-(1-carboxyvinyl)-D-glucosamine => UDP-N-acetylmuramate. Reaction R03191 or R03192.

[Reaction sequence 2 (genes listed for only part of it)]
1) alpha-D-Glucose => alpha-D-Glucose 6-phosphate. Polyphosphate + alpha-D-Glucose <=> Polyphosphate + alpha-D-Glucose 6-phosphate (R02189, EC 2.7.1.63). Catalysed by polyphosphate glucokinase: V1351_09630.
2) alpha-D-Glucose 6-phosphate => D-Glucose 1-phosphate. D-Glucose 1-phosphate <=> alpha-D-Glucose 6-phosphate (R00959, EC 5.4.2.2). Catalysed by phosphoglucomutase: pgm (V1351_14065).
3) D-Glucose 1-phosphate => UDP-glucose. Reaction R00289.

[Reaction sequence 3 (genes listed for only part of it)]
1) D-Fructose 6-phosphate <=> D-Mannose 6-phosphate. D-Mannose 6-phosphate <=> D-Fructose 6-phosphate (R00772, EC 5.3.1.8). Catalysed by mannose-6-phosphate isomerase: V1351_01240.
2) D-Mannose 6-phosphate <=> D-Mannose 1-phosphate (R01818, EC 5.4.2.8). Catalysed by phosphomannomutase: V1351_11760.
3) D-Mannose 1-phosphate => GDP-mannose. Reaction R00885.

[Further reactions]
Sedoheptulose 7-phosphate <=> D-glycero-beta-D-manno-Heptose 7-phosphate (R05645, EC 5.3.1.28). Catalysed by D-sedoheptulose 7-phosphate isomerase: V1351_08705.
Sedoheptulose 7-phosphate <=> D-glycero-alpha-D-manno-Heptose 7-phosphate (R09769, EC 5.3.1.28). Catalysed by D-sedoheptulose 7-phosphate isomerase: V1351_08705.
UDP-glucose <=> UDP-alpha-D-galactose (R00291, EC 5.1.3.2). Catalysed by UDP-glucose 4-epimerase: V1351_12555.
D-Glucose 1-phosphate => ADP-glucose. ATP + D-Glucose 1-phosphate <=> Diphosphate + ADP-glucose (R00948, EC 2.7.7.27). Catalysed by glucose-1-phosphate adenylyltransferase: glgC (V1351_08420).

Name of this pathway: Biosynthesis of nucleotide sugars - Janibacter alittae
KEGG pathway jai01250
Class: Pathway map

[Modules complete in this genome]
UDP-Glc biosynthesis, Glc => UDP-Glc (M00549)
UDP-GlcNAc biosynthesis, prokaryotes, Fru-6P => UDP-GlcNAc (M00909)
UDP-MurNAc biosynthesis, Fru-6P => UDP-MurNAc (M00995)
GDP-Man biosynthesis, Fru-6P => GDP-Man (M01000)
